Vitamin B6 metabolism in Coxiella burnetii Dugway 5J108-111
Subsystem of KBase model GCF_000017105.1, a genome-scale metabolic model of Coxiella burnetii Dugway 5J108-111. It holds 8 reactions and 6 genes.
The model file names no subsystems; reactions are grouped by the subsystem or pathway that their identifiers have in BiGG, VMH, KEGG or MetaCyc, so a group may be only a fragment of its pathway.

reaction | equation | compartment | EC | gene rule | PMID
rxn04070_c0: pyridoxine 5'-phosphate synthase | 1-deoxy-D-xylulose5-phosphate + 3-Amino-2-oxopropyl phosphate -> 2 H2O + Phosphate + H+ + Pyridoxine phosphate | cytosol | 2.6.99.2 | CBUD_RS02470 | -
rxn00209_c0: Pyridoxine 5-phosphate:oxygen oxidoreductase (deaminating) | O2 + Pyridoxine phosphate -> Pyridoxal phosphate + H2O2 | cytosol | 1.4.3.5 | CBUD_RS05725 | -
rxn01331_c0: D-erythrose 4-phosphate:NAD+ oxidoreductase | H2O + NAD + D-Erythrose4-phosphate -> NADH + 2 H+ + 4-Phosphoerythronate | cytosol | 1.2.1.72 | CBUD_RS01130 | -
rxn02939_c0: 4-phospho-D-erythronate:NAD+ 2-oxidoreductase | NAD + 4-Phosphoerythronate <-> NADH + H+ + 2-Oxo-3-hydroxy-4-phosphobutanoate | cytosol | 1.1.1.290 | CBUD_RS00205 | -
rxn03445_c0: O-Phospho-4-hydroxy-L-threonine:2-oxoglutarate aminotransferase | 2-Oxoglutarate + 4-(Phosphonooxy)-threonine <-> L-Glutamate + 2-Oxo-3-hydroxy-4-phosphobutanoate | cytosol | 2.6.1.52 | CBUD_RS07690 | -
rxn00208_c0: Pyridoxamine-5'-phosphate:oxygen oxidoreductase (deaminating) | H2O + O2 + Pyridoxamine phosphate -> NH3 + Pyridoxal phosphate + H2O2 | cytosol | 1.4.3.5 | CBUD_RS05725 | -
rxn03951_c0: NAD-dependent threonine 4-phosphate dehydrogenase | NAD + 4-(Phosphonooxy)-threonine <-> NADH + H+ + 2-Amino-3-oxo-4-phosphonooxybutyrate | cytosol | 1.1.1.262 | CBUD_RS10355 | -
rxn05144_c0: Pyridoxal 5-phosphate synthase | L-Glutamine + Glyceraldehyde3-phosphate + D-Ribulose5-phosphate -> 3 H2O + Phosphate + Pyridoxal phosphate + L-Glutamate + H+ | cytosol | - | - | -